One subsystem of MGYG000316505.gff (ParkinsonLab/ChickenGIT_modeling), a genome-scale metabolic model of an organism or community that the file does not name: 40 reactions and 8 genes.

reaction | equation | compartment | EC | gene rule | PMID
Butyryl-[acyl-carrier protein]:malonyl-CoA C-acyltransferase(decarboxylating, oxoacyl- and enoyl-reducing) | H+ + NADH + But-2-enoyl-[acyl-carrier protein] => NAD + Butyryl-ACP | cytosol | 2.3.1.85, 2.3.1.86 | MGYG000316505_1_54009_55640 or MGYG000316505_4_27081_27743 or MGYG000316505_4_33151_33915 | -
butyryl-[acyl-carrier protein]:malonyl-[acyl-carrier-protein] C-acyltransferase (decarboxylating) | H+ + Butyryl-ACP + Malonyl-acyl-carrierprotein- => CO2 + 3-Oxohexanoyl-[acp] + ACP | cytosol | 2.3.1.179, 2.3.1.41 | MGYG000316505_1_54009_55640 or MGYG000316505_4_25116_25985 or MGYG000316505_4_27081_27743 or MGYG000316505_4_27783_29009 | -
(3R)-3-Hydroxyhexanoyl-[acyl-carrier-protein]:NADP+ oxidoreductase | NADP + D-3-Hydroxyhexanoyl-[acp] <=> H+ + NADPH + 3-Oxohexanoyl-[acp] | cytosol | 2.3.1.85, 2.3.1.86 | MGYG000316505_1_54009_55640 or MGYG000316505_4_27081_27743 | -
acetyl-CoA:[acyl-carrier-protein] S-acetyltransferase | Acetyl-CoA + ACP <=> CoA + Acetyl-ACP | cytosol | 2.3.1.85, 2.3.1.86 | MGYG000316505_1_54009_55640 or MGYG000316505_4_25116_25985 or MGYG000316505_4_27081_27743 | -
Acyl-[acyl-carrier-protein]:malonyl-[acyl-carrier-protein] C-acyltransferase (decarboxylating) | H+ + Malonyl-acyl-carrierprotein- + Acetyl-ACP => CO2 + Acetoacetyl-ACP + ACP | cytosol | 2.3.1.179, 2.3.1.41 | MGYG000316505_1_54009_55640 or MGYG000316505_4_25116_25985 or MGYG000316505_4_27081_27743 or MGYG000316505_4_27783_29009 | -
(3R)-3-Hydroxybutanoyl-[acyl-carrier protein]:NADP+ oxidoreductase | NADP + (R)-3-Hydroxybutanoyl-[acyl-carrier protein] <=> H+ + NADPH + Acetoacetyl-ACP | cytosol | 2.3.1.85, 2.3.1.86 | MGYG000316505_1_54009_55640 or MGYG000316505_4_27081_27743 | -
Malonyl-CoA:[acyl-carrier-protein] S-malonyltransferase | Malonyl-CoA + ACP => CoA + Malonyl-acyl-carrierprotein- | cytosol | 2.3.1.39 | MGYG000316505_1_54009_55640 or MGYG000316505_4_26061_26990 or MGYG000316505_4_27081_27743 | -
Octanoyl-[acyl-carrier protein]:malonyl-[acyl-carrier-protein] C-acyltransferase (decarboxylating) | H+ + Octanoyl-ACP + Malonyl-acyl-carrierprotein- => CO2 + 3-oxodecanoyl-acp + ACP | cytosol | 2.3.1.179, 2.3.1.41 | MGYG000316505_1_54009_55640 or MGYG000316505_4_25116_25985 or MGYG000316505_4_27081_27743 or MGYG000316505_4_27783_29009 | -
(3R)-3-Hydroxydecanoyl-[acyl-carrier-protein]:NADP+ oxidoreductase | H+ + NADPH + 3-oxodecanoyl-acp => NADP + (R)-3-Hydroxydecanoyl-[acyl-carrier protein] | cytosol | 2.3.1.85, 2.3.1.86 | MGYG000316505_1_54009_55640 or MGYG000316505_4_27081_27743 | -
(3R)-3-Hydroxybutanoyl-[acyl-carrier-protein] hydro-lyase | (R)-3-Hydroxydecanoyl-[acyl-carrier protein] <=> H2O + (2E)-Decenoyl-[acp] | cytosol | 2.3.1.85, 2.3.1.86 | MGYG000316505_1_54009_55640 or MGYG000316505_4_27081_27743 | -
Decanoyl-[acyl-carrier protein]:malonyl-CoA C-acyltransferase(decarboxylating, oxoacyl- and enoyl-reducing) | H+ + NADH + (2E)-Decenoyl-[acp] => NAD + Decanoyl-ACP | cytosol | 2.3.1.85, 2.3.1.86 | MGYG000316505_1_54009_55640 or MGYG000316505_4_27081_27743 or MGYG000316505_4_33151_33915 | -
Decanoyl-[acyl-carrier protein]:malonyl-[acyl-carrier-protein] C-acyltransferase (decarboxylating) | H+ + Decanoyl-ACP + Malonyl-acyl-carrierprotein- => CO2 + 3-oxododecanoyl-acp + ACP | cytosol | 2.3.1.179, 2.3.1.41 | MGYG000316505_1_54009_55640 or MGYG000316505_4_25116_25985 or MGYG000316505_4_27081_27743 or MGYG000316505_4_27783_29009 | -
(3R)-3-Hydroxydodecanoyl-[acyl-carrier-protein]:NADP+ oxidoreductase | NADP + D-3-Hydroxydodecanoyl-[acp] <=> H+ + NADPH + 3-oxododecanoyl-acp | cytosol | 2.3.1.85, 2.3.1.86 | MGYG000316505_1_54009_55640 or MGYG000316505_4_27081_27743 | -
fatty-acyl-ACP hydrolase | H2O + Decanoyl-ACP => H+ + ACP + Decanoate | cytosol | 3.1.2.14 | - | -
Decanoyl-[acyl-carrier protein]:malonyl-CoA C-acyltransferase(decarboxylating, oxoacyl- and enoyl-reducing and thioester-hydrolysing) | H+ + NADPH + (2E)-Decenoyl-[acp] => NADP + Decanoyl-ACP | cytosol | 2.3.1.86, 2.3.1.85 | MGYG000316505_4_27081_27743 or MGYG000316505_4_33154_33900 | -
Tetradecanoyl-[acyl-carrier protein]:malonyl-[acyl-carrier-protein] C-acyltransferase (decarboxylating) | H+ + Myristoyl-ACP + Malonyl-acyl-carrierprotein- => CO2 + 3-oxohexadecanoyl-acp + ACP | cytosol | 2.3.1.179, 2.3.1.41 | MGYG000316505_1_54009_55640 or MGYG000316505_4_25116_25985 or MGYG000316505_4_27081_27743 or MGYG000316505_4_27783_29009 | -
(3R)-3-Hydroxypalmitoyl-[acyl-carrier-protein]:NADP+ oxidoreductase | NADP + R-3-hydroxypalmitoyl-acyl-carrierprotein- <=> H+ + NADPH + 3-oxohexadecanoyl-acp | cytosol | 2.3.1.85, 2.3.1.86 | MGYG000316505_1_54009_55640 or MGYG000316505_4_27081_27743 | -
dodecanoyl-[acyl-carrier-protein]:malonyl-[acyl-carrier-protein] C-acyltransferase (decarboxylating) | H+ + Dodecanoyl-ACP + Malonyl-acyl-carrierprotein- => CO2 + 3-oxotetradecanoyl-acp + ACP | cytosol | 2.3.1.179, 2.3.1.41 | MGYG000316505_1_54009_55640 or MGYG000316505_4_25116_25985 or MGYG000316505_4_27081_27743 or MGYG000316505_4_27783_29009 | -
(3R)-3-Hydroxytetradecanoyl-[acyl-carrier-protein]:NADP+ oxidoreductase | NADP + HMA <=> H+ + NADPH + 3-oxotetradecanoyl-acp | cytosol | 2.3.1.85, 2.3.1.86 | MGYG000316505_1_54009_55640 or MGYG000316505_4_27081_27743 | -
hexanoyl-[acyl-carrier protein]:malonyl-[acyl-carrier-protein] C-acyltransferase (decarboxylating) | H+ + Hexanoyl-ACP + Malonyl-acyl-carrierprotein- => CO2 + 3-oxooctanoyl-acp + ACP | cytosol | 2.3.1.179, 2.3.1.41 | MGYG000316505_1_54009_55640 or MGYG000316505_4_25116_25985 or MGYG000316505_4_27081_27743 or MGYG000316505_4_27783_29009 | -
(3R)-3-Hydroxyoctanoyl-[acyl-carrier-protein]:NADP+ oxidoreductase | NADP + (R)-3-Hydroxyoctanoyl-[acyl-carrier protein] <=> H+ + NADPH + 3-oxooctanoyl-acp | cytosol | 2.3.1.85, 2.3.1.86 | MGYG000316505_1_54009_55640 or MGYG000316505_4_27081_27743 | -
Dodecanoyl-[acyl-carrier protein]:malonyl-CoA C-acyltransferase(decarboxylating, oxoacyl- and enoyl-reducing) | H+ + NADH + (2E)-Dodecenoyl-[acp] => NAD + Dodecanoyl-ACP | cytosol | 2.3.1.85, 2.3.1.86 | MGYG000316505_1_54009_55640 or MGYG000316505_4_27081_27743 or MGYG000316505_4_33151_33915 | -
Dodecanoyl-[acyl-carrier-protein] hydrolase | H2O + Dodecanoyl-ACP => H+ + ACP + ddca | cytosol | 3.1.2.21 | MGYG000316505_17_37014_34612 | -
(3R)-3-Hydroxybutanoyl-[acyl-carrier-protein] hydro-lyase | D-3-Hydroxyhexanoyl-[acp] <=> H2O + (2E)-Hexenoyl-[acp] | cytosol | 2.3.1.85, 2.3.1.86 | MGYG000316505_1_54009_55640 or MGYG000316505_4_27081_27743 | -
Hexanoyl-[acyl-carrier protein]:malonyl-CoA C-acyltransferase(decarboxylating, oxoacyl- and enoyl-reducing) | H+ + NADH + (2E)-Hexenoyl-[acp] => NAD + Hexanoyl-ACP | cytosol | 2.3.1.85, 2.3.1.86 | MGYG000316505_1_54009_55640 or MGYG000316505_4_27081_27743 or MGYG000316505_4_33151_33915 | -
Hexanoyl-[acyl-carrier protein]:oxoacyl- and enoyl-reducing and thioester-hydrolysing) | H+ + NADPH + (2E)-Hexenoyl-[acp] => NADP + Hexanoyl-ACP | cytosol | 2.3.1.86, 2.3.1.85 | MGYG000316505_4_27081_27743 or MGYG000316505_4_33154_33900 | -
(3R)-3-Hydroxypalmitoyl-[acyl-carrier-protein] hydro-lyase | R-3-hydroxypalmitoyl-acyl-carrierprotein- <=> H2O + (2E)-Hexadecenoyl-[acp] | cytosol | 2.3.1.85, 2.3.1.86 | MGYG000316505_1_54009_55640 or MGYG000316505_4_27081_27743 | -
Hexadecanoyl-[acyl-carrier protein]:malonyl-CoA C-acyltransferase(decarboxylating, oxoacyl- and enoyl-reducing) | H+ + NADH + (2E)-Hexadecenoyl-[acp] => NAD + hexadecanoyl-acp | cytosol | 2.3.1.85, 2.3.1.86 | MGYG000316505_1_54009_55640 or MGYG000316505_4_27081_27743 or MGYG000316505_4_33151_33915 | -
Hexadecanoyl-[acyl-carrier protein:malonyl-CoA C-acyltransferase(decarboxylating, oxoacyl- and enoyl-reducing and thioester-hydrolysing) | H+ + NADPH + (2E)-Hexadecenoyl-[acp] => NADP + hexadecanoyl-acp | cytosol | 2.3.1.86, 2.3.1.85 | MGYG000316505_4_27081_27743 or MGYG000316505_4_33154_33900 | -
(3R)-3-Hydroxybutanoyl-[acyl-carrier-protein] hydro-lyase | (R)-3-Hydroxyoctanoyl-[acyl-carrier protein] => H2O + (2E)-Octenoyl-[acp] | cytosol | 2.3.1.85, 2.3.1.86 | MGYG000316505_1_54009_55640 or MGYG000316505_4_27081_27743 | -
Octanoyl-[acyl-carrier protein]:malonyl-CoA C-acyltransferase(decarboxylating, oxoacyl- and enoyl-reducing) | H+ + NADH + (2E)-Octenoyl-[acp] => NAD + Octanoyl-ACP | cytosol | 2.3.1.85, 2.3.1.86 | MGYG000316505_1_54009_55640 or MGYG000316505_4_27081_27743 or MGYG000316505_4_33151_33915 | -
fatty-acyl-ACP hydrolase | H2O + Octanoyl-ACP => H+ + ACP + octanoate | cytosol | 3.1.2.14 | - | -
Octanoyl-[acyl-carrier protein]:malonyl-CoA C-acyltransferase(decarboxylating, oxoacyl- and enoyl-reducing and thioester-hydrolysing) | H+ + NADPH + (2E)-Octenoyl-[acp] => NADP + Octanoyl-ACP | cytosol | 2.3.1.86, 2.3.1.85 | MGYG000316505_4_27081_27743 or MGYG000316505_4_33154_33900 | -
(3R)-3-Hydroxypalmitoyl-[acyl-carrier-protein] hydro-lyase | HMA <=> H2O + (2E)-Tetradecenoyl-[acp] | cytosol | 2.3.1.85, 2.3.1.86 | MGYG000316505_1_54009_55640 or MGYG000316505_4_27081_27743 | -
Tetradecanoyl-[acyl-carrier protein]:malonyl-CoA C-acyltransferase(decarboxylating, oxoacyl- and enoyl-reducing) | H+ + NADH + (2E)-Tetradecenoyl-[acp] => NAD + Myristoyl-ACP | cytosol | 2.3.1.85, 2.3.1.86 | MGYG000316505_1_54009_55640 or MGYG000316505_4_27081_27743 or MGYG000316505_4_33151_33915 | -
fatty-acyl-ACP hydrolase | H2O + Myristoyl-ACP => H+ + ACP + Myristic acid | cytosol | 3.1.2.14 | - | -
Tetradecanoyl-[acyl-carrier protein]:malonyl-CoA C-acyltransferase(decarboxylating, oxoacyl- and enoyl-reducing and thioester-hydrolysing) | H+ + NADPH + (2E)-Tetradecenoyl-[acp] => NADP + Myristoyl-ACP | cytosol | 2.3.1.86, 2.3.1.85 | MGYG000316505_4_27081_27743 or MGYG000316505_4_33154_33900 | -
Dodecanoyl-[acyl-carrier protein]: malonyl-CoA C-acyltransferase(decarboxylating, oxoacyl- and enoyl-reducing and thioester-hydrolysing) | H+ + NADPH + (2E)-Dodecenoyl-[acp] => NADP + Dodecanoyl-ACP | cytosol | 2.3.1.86, 2.3.1.85 | MGYG000316505_4_27081_27743 or MGYG000316505_4_33154_33900 | -
fatty-acyl-ACP hydrolase | H2O + Octadecanoyl-ACP => H+ + ACP + ocdca | cytosol | 3.1.2.14 | - | -
RXN-9548 | H2O + Stearoyl-[acyl-carrier protein] => H+ + ACP + ocdca | cytosol | 3.1.2.14 | - | -

Genes: MGYG000316505_1_54009_55640, MGYG000316505_4_27081_27743, MGYG000316505_4_33151_33915, MGYG000316505_4_25116_25985, MGYG000316505_4_27783_29009, MGYG000316505_4_33154_33900, MGYG000316505_4_26061_26990, MGYG000316505_17_37014_34612

Subsystem: palmitate biosynthesis I (type I fatty acid synthase)